Pathway: Porphyrin metabolism - Salmonella enterica subsp. enterica serovar Typhi Ty2
KEGG pathway stt00860
Organism: Salmonella enterica subsp. enterica serovar Typhi Ty2 (Prokaryotes > Bacteria > Enterobacteria > Salmonella)
Projected from a reference pathway through KEGG orthologs, so not all of it need apply to this organism.
Class: Metabolism > Metabolism of cofactors and vitamins

Porphyrins are a group of chemical compounds with the backbone ring structure consisting of four linked pyrrole units. Metal complexes of porphyrins, as well as those of corrinoids with the one-carbon shorter ring structure, play important biological roles. They include iron-containing heme, magnesium-containing chlorophyll, nickel-containing coenzyme F430 and cobalt-containing cobamide (such as vitamin B12 coenzyme) as shown in this map.

Heme biosynthesis, plants and bacteria, glutamate => heme (module M00121, complete in this genome)
Step 1: L-Glutamate => L-Glutamyl-tRNA(Glu). tRNA(Glu) + L-Glutamate + ATP <=> L-Glutamyl-tRNA(Glu) + Diphosphate + AMP (R05578, EC 6.1.1.17). Catalysed by glutamyl-tRNA synthetase: gltX (t0442).
Step 2: L-Glutamyl-tRNA(Glu) => (S)-4-Amino-5-oxopentanoate. L-Glutamyl-tRNA(Glu) + NADPH + H+ <=> (S)-4-Amino-5-oxopentanoate + tRNA(Glu) + NADP+ (R04109, EC 1.2.1.70). Catalysed by glutamyl-tRNA reductase: hemA (t1099).
Step 3: (S)-4-Amino-5-oxopentanoate => 5-Aminolevulinate. 5-Aminolevulinate <=> (S)-4-Amino-5-oxopentanoate (R02272, EC 5.4.3.8). Catalysed by glutamate-1-semialdehyde 2,1-aminomutase: hemL (t0203).
Step 4: 5-Aminolevulinate => Porphobilinogen. 2 5-Aminolevulinate <=> Porphobilinogen + 2 H2O (R00036, EC 4.2.1.24). Catalysed by porphobilinogen synthase: hemB (t2492).
Step 5: Porphobilinogen => Hydroxymethylbilane. 4 Porphobilinogen + H2O <=> Hydroxymethylbilane + 4 Ammonia (R00084, EC 2.5.1.61). Catalysed by hydroxymethylbilane synthase: hemC (t3359).
Step 6: Hydroxymethylbilane => Uroporphyrinogen III. Hydroxymethylbilane <=> Uroporphyrinogen III + H2O (R03165, EC 4.2.1.75). Catalysed by uroporphyrinogen-III synthase: hemD (t3360).
Step 7: Uroporphyrinogen III => Coproporphyrinogen III. Uroporphyrinogen III <=> Coproporphyrinogen III + 4 CO2 (R03197, EC 4.1.1.37). Catalysed by uroporphyrinogen decarboxylase: hemE (t3464).
Step 8: Coproporphyrinogen III => Protoporphyrinogen IX. Coproporphyrinogen III + Oxygen <=> Protoporphyrinogen IX + 2 CO2 + 2 H2O (R03220, EC 1.3.3.3). Catalysed by coproporphyrinogen III oxidase: hemF (t0407). Alternatively: Coproporphyrinogen III + 2 S-Adenosyl-L-methionine <=> Protoporphyrinogen IX + 2 CO2 + 2 L-Methionine + 2 5'-Deoxyadenosine (R06895, EC 1.3.98.3). Catalysed by oxygen-independent coproporphyrinogen III oxidase: hemN (t3617).
Step 9: Protoporphyrinogen IX => Protoporphyrin. Protoporphyrinogen IX + 3 Quinone <=> Protoporphyrin + 3 Hydroquinone (R09489, EC 1.3.5.3). Catalysed by menaquinone-dependent protoporphyrinogen oxidase: hemG (t3311).
Step 10: Protoporphyrin => Heme. Protoporphyrin + Fe2+ <=> Heme + 2 H+ (R00310, EC 4.98.1.1). Catalysed by protoporphyrin/coproporphyrin ferrochelatase: hemH (t2371).

Cobalamin biosynthesis, cobyrinate a,c-diamide => cobalamin (module M00122, complete in this genome)
Step 1: Cob(II)yrinate a,c diamide => Adenosyl cobyrinate a,c diamide. 2 ATP + 2 Cob(II)yrinate a,c diamide + [Reduced NADPH---hemoprotein reductase] <=> 2 Triphosphate + 2 Adenosyl cobyrinate a,c diamide + [Oxidized NADPH---hemoprotein reductase] (R12184, EC 2.5.1.17). Catalysed by cob(I)alamin adenosyltransferase: btuR (t1631).
Step 2: Adenosyl cobyrinate a,c diamide => Adenosyl cobyrinate hexaamide. Adenosyl cobyrinate a,c diamide + 4 L-Glutamine + 4 ATP + 4 H2O <=> Adenosyl cobyrinate hexaamide + 4 L-Glutamate + 4 Orthophosphate + 4 ADP (R05225, EC 6.3.5.10). Catalysed by adenosylcobyric acid synthase: cbiP (t0855).
Step 3: Adenosyl cobyrinate hexaamide => Adenosyl cobinamide. ATP + Adenosyl cobyrinate hexaamide + (R)-1-Aminopropan-2-ol <=> ADP + Orthophosphate + Adenosyl cobinamide (R07302, EC 6.3.1.10). Catalysed by adenosylcobinamide-phosphate synthase: cbiB (t0839).
Step 4: Adenosyl cobinamide => Adenosyl cobinamide phosphate. Adenosyl cobinamide + ATP <=> Adenosyl cobinamide phosphate + ADP (R05221, EC 2.7.1.156). Catalysed by adenosylcobinamide kinase / adenosylcobinamide-phosphate guanylyltransferase: cobU (t0856). Alternatively: Adenosyl cobinamide + GTP <=> Adenosyl cobinamide phosphate + GDP (R06558, EC 2.7.1.156). Catalysed by adenosylcobinamide kinase / adenosylcobinamide-phosphate guanylyltransferase: cobU.
  Alternative to steps 3-4: Adenosyl cobyrinate hexaamide => Adenosyl cobinamide phosphate. Adenosyl cobyrinate hexaamide + D-1-Aminopropan-2-ol O-phosphate + ATP <=> Adenosyl cobinamide phosphate + ADP + Orthophosphate (R06529, EC 6.3.1.10). Catalysed by adenosylcobinamide-phosphate synthase: cbiB.
Step 5: Adenosyl cobinamide phosphate => Adenosine-GDP-cobinamide. Adenosyl cobinamide phosphate + GTP <=> Adenosine-GDP-cobinamide + Diphosphate (R05222, EC 2.7.7.62). Catalysed by adenosylcobinamide kinase / adenosylcobinamide-phosphate guanylyltransferase: cobU.
Step 6: New starting compound: Dimethylbenzimidazole => N1-(5-Phospho-alpha-D-ribosyl)-5,6-dimethylbenzimidazole. Nicotinate D-ribonucleotide + Dimethylbenzimidazole <=> Nicotinate + N1-(5-Phospho-alpha-D-ribosyl)-5,6-dimethylbenzimidazole + H+ (R04148, EC 2.4.2.21). Catalysed by nicotinate-nucleotide--dimethylbenzimidazole phosphoribosyltransferase: cobT (t0858).
Step 7: N1-(5-Phospho-alpha-D-ribosyl)-5,6-dimethylbenzimidazole => alpha-Ribazole. N1-(5-Phospho-alpha-D-ribosyl)-5,6-dimethylbenzimidazole + H2O <=> alpha-Ribazole + Orthophosphate (R04594, EC 3.1.3.73). Catalysed by alpha-ribazole phosphatase: cobC (t2224).
Step 8: Adenosine-GDP-cobinamide + alpha-Ribazole => Cobamide coenzyme. Cobamide coenzyme + GMP <=> Adenosine-GDP-cobinamide + alpha-Ribazole (R05223, EC 2.7.8.26). Catalysed by adenosylcobinamide-GDP ribazoletransferase: cobS (t0857).

Siroheme biosynthesis, glutamyl-tRNA => siroheme (module M00846, complete in this genome)
Step 1: L-Glutamyl-tRNA(Glu) => (S)-4-Amino-5-oxopentanoate. Reaction R04109 (hemA), as in step 2 of module M00121.
Step 2: (S)-4-Amino-5-oxopentanoate => 5-Aminolevulinate. Reaction R02272 (hemL), as in step 3 of module M00121.
Step 3: 5-Aminolevulinate => Porphobilinogen. Reaction R00036 (hemB), as in step 4 of module M00121.
Step 4: Porphobilinogen => Hydroxymethylbilane. Reaction R00084 (hemC), as in step 5 of module M00121.
Step 5: Hydroxymethylbilane => Uroporphyrinogen III. Reaction R03165 (hemD), as in step 6 of module M00121.
Step 6: Uroporphyrinogen III => Precorrin 2. 2 S-Adenosyl-L-methionine + Uroporphyrinogen III <=> 2 S-Adenosyl-L-homocysteine + Precorrin 2 (R03194, EC 2.1.1.107). Catalysed by uroporphyrin-III C-methyltransferase / precorrin-2 dehydrogenase / sirohydrochlorin ferrochelatase: cysG (t4028); uroporphyrin-III C-methyltransferase: hemX (t3361).
Step 7: Precorrin 2 => Sirohydrochlorin. Precorrin 2 + NAD+ <=> Sirohydrochlorin + NADH + H+ (R03947, EC 1.3.1.76). Catalysed by uroporphyrin-III C-methyltransferase / precorrin-2 dehydrogenase / sirohydrochlorin ferrochelatase: cysG.
Step 8: Sirohydrochlorin => Siroheme. Siroheme + 2 H+ <=> Fe2+ + Sirohydrochlorin (R02864, EC 4.99.1.4). Catalysed by uroporphyrin-III C-methyltransferase / precorrin-2 dehydrogenase / sirohydrochlorin ferrochelatase: cysG.

Cobalamin biosynthesis, anaerobic, uroporphyrinogen III => sirohydrochlorin => cobyrinate a,c-diamide (module M00924, partly present)
Step 1: Uroporphyrinogen III => Precorrin 2. Reaction R03194 (cysG, hemX), as in step 6 of module M00846.
Step 2: Precorrin 2 => Sirohydrochlorin. Reaction R03947 (cysG), as in step 7 of module M00846.
Step 3: Sirohydrochlorin => Cobalt-sirohydrochlorin. Reaction R05807. No gene is listed for this step.
Step 4: Cobalt-sirohydrochlorin => Cobalt-factor III. Cobalt-sirohydrochlorin + S-Adenosyl-L-methionine <=> Cobalt-factor III + S-Adenosyl-L-homocysteine (R05808, EC 2.1.1.151). Catalysed by precorrin-2/cobalt-factor-2 C20-methyltransferase: cbiL (t0850).
Step 5: Cobalt-factor III => Cobalt-precorrin 4. S-Adenosyl-L-methionine + Cobalt-factor III + Reduced acceptor <=> S-Adenosyl-L-homocysteine + Cobalt-precorrin 4 + Acceptor (R11580, EC 2.1.1.272). Catalysed by precorrin-3B C17-methyltransferase / cobalt-factor III methyltransferase: cbiH (t0847).
Step 6: Cobalt-precorrin 4 => Cobalt-precorrin 5A. Cobalt-precorrin 4 + S-Adenosyl-L-methionine <=> Cobalt-precorrin 5A + S-Adenosyl-L-homocysteine (R05810, EC 2.1.1.271). Catalysed by precorrin-4/cobalt-precorrin-4 C11-methyltransferase: cbiF (t0845).
Step 7: Cobalt-precorrin 5A => Cobalt-precorrin 5B. Cobalt-precorrin 5A + H2O <=> Cobalt-precorrin 5B + Acetaldehyde (R07772, EC 3.7.1.12). Catalysed by cobalt-precorrin 5A hydrolase: cbiG (t0846).
Step 8: Cobalt-precorrin 5B => Cobalt-precorrin 6. Cobalt-precorrin 5B + S-Adenosyl-L-methionine <=> Cobalt-precorrin 6 + S-Adenosyl-L-homocysteine (R07773, EC 2.1.1.195). Catalysed by cobalt-precorrin-5B (C1)-methyltransferase: cbiD (t0842).
Step 9: Cobalt-precorrin 6 => Cobalt-dihydro-precorrin 6. Reaction R05812. No gene is listed for this step.
Step 10: Cobalt-dihydro-precorrin 6 => Cobalt-precorrin 7. Cobalt-dihydro-precorrin 6 + S-Adenosyl-L-methionine <=> Cobalt-precorrin 7 + S-Adenosyl-L-homocysteine + CO2 (R07774, EC 2.1.1.196). Catalysed by cobalt-precorrin-6B (C15)-methyltransferase: cbiT (t0844).
Step 11: Cobalt-precorrin 7 => Cobalt-precorrin 8. Cobalt-precorrin 7 + S-Adenosyl-L-methionine <=> Cobalt-precorrin 8 + S-Adenosyl-L-homocysteine (R07775, EC 2.1.1.289). Catalysed by cobalt-precorrin-7 (C5)-methyltransferase: cbiE (t0843).
Step 12: Cobalt-precorrin 8 => Cobyrinate. Reaction R05814. No gene is listed for this step.
Step 13: Cobyrinate => Cob(II)yrinate a,c diamide. Cobyrinate + 2 L-Glutamine + 2 ATP + 2 H2O <=> Cob(II)yrinate a,c diamide + 2 L-Glutamate + 2 ADP + 2 Orthophosphate (R05815, EC 6.3.5.11). Catalysed by cobyrinic acid a,c-diamide synthase: cbiA (t0840).

Further reactions
  Precorrin 2 => Precorrin 3A. S-Adenosyl-L-methionine + Precorrin 2 <=> S-Adenosyl-L-homocysteine + Precorrin 3A + H+ (R03948, EC 2.1.1.130). Catalysed by precorrin-2/cobalt-factor-2 C20-methyltransferase: cbiL.
  Precorrin 3B => Precorrin 4. S-Adenosyl-L-methionine + Precorrin 3B <=> S-Adenosyl-L-homocysteine + Precorrin 4 (R05180, EC 2.1.1.131). Catalysed by precorrin-3B C17-methyltransferase / cobalt-factor III methyltransferase: cbiH.
  Precorrin 4 => Precorrin 5. S-Adenosyl-L-methionine + Precorrin 4 <=> S-Adenosyl-L-homocysteine + Precorrin 5 (R05181, EC 2.1.1.133). Catalysed by precorrin-4/cobalt-precorrin-4 C11-methyltransferase: cbiF.
  Hydrogenobyrinate => Hydrogenobyrinate a,c diamide. Hydrogenobyrinate + 2 L-Glutamine + 2 ATP + 2 H2O <=> Hydrogenobyrinate a,c diamide + 2 Orthophosphate + 2 L-Glutamate + 2 ADP (R05224, EC 6.3.5.9). Catalysed by cobyrinic acid a,c-diamide synthase: cbiA.
  Coproporphyrin III => Fe-coproporphyrin III. Fe-coproporphyrin III + 2 H+ <=> Coproporphyrin III + Fe2+ (R11329, EC 4.99.1.9). Catalysed by protoporphyrin/coproporphyrin ferrochelatase: hemH.
  Cob(I)yrinate a,c diamide => Adenosyl cobyrinate a,c diamide. Cob(I)yrinate a,c diamide + ATP <=> Adenosyl cobyrinate a,c diamide + Triphosphate (R05220, EC 2.5.1.17). Catalysed by cob(I)alamin adenosyltransferase: btuR.
  Uroporphyrinogen I => Coproporphyrinogen I. Uroporphyrinogen I <=> Coproporphyrinogen I + 4 CO2 (R04972, EC 4.1.1.37). Catalysed by uroporphyrinogen decarboxylase: hemE.
  Fe2+ => Fe3+. Oxygen + 4 Fe2+ + 4 H+ <=> 4 Fe3+ + 2 H2O (R00078, EC 1.16.3.1). Catalysed by bacterioferritin: bfr (t4062).
  Heme => Heme O. Heme + H2O + trans,trans-Farnesyl diphosphate <=> Heme O + Diphosphate (R07411, EC 2.5.1.141). Catalysed by heme o synthase: cyoE (t2421).
  Cob(I)alamin => Cobamide coenzyme. ATP + Cob(I)alamin <=> Triphosphate + Cobamide coenzyme (R01492, EC 2.5.1.154, 2.5.1.17). Catalysed by ethanolamine utilization cobalamin adenosyltransferase: t0392; cob(I)alamin adenosyltransferase: btuR.
  L-Threonine => L-Threonine O-3-phosphate. L-Threonine + ATP <=> L-Threonine O-3-phosphate + ADP (R06531, EC 2.7.1.177). Catalysed by L-threonine kinase: pduX (t0816).
  L-Threonine O-3-phosphate => D-1-Aminopropan-2-ol O-phosphate. L-Threonine O-3-phosphate <=> D-1-Aminopropan-2-ol O-phosphate + CO2 (R06530, EC 4.1.1.81). Catalysed by threonine-phosphate decarboxylase: cobD (t2223).
  Cobinamide => Adenosyl cobinamide. ATP + Cobinamide <=> Triphosphate + Adenosyl cobinamide (R07268, EC 2.5.1.17). Catalysed by cob(I)alamin adenosyltransferase: btuR.

Compounds on the reference map, across all species
L-Glutamate; Heme; Glycine; L-Threonine; Cobamide coenzyme; 5-Aminolevulinate; Bilirubin; Biliverdin; Cytochrome c; Cob(II)alamin; Siroheme; Cob(I)alamin; Porphobilinogen; Aquacob(III)alamin; Hydroxymethylbilane; Uroporphyrinogen III; Protoporphyrinogen IX; Hemoglobin; Chlorophyllide; Protoporphyrin; Precorrin 2; Uroporphyrin III; 4,5-Dioxopentanoate; Cyanocobalamin; Protochlorophyllide; L-Glutamyl-tRNA(Glu); Transferrin[Fe(II)]2; Dimethylbenzimidazole; Transferrin[Fe(III)]2; (R)-1-Aminopropan-2-ol; Coproporphyrinogen III; Aminoimidazole ribotide; Magnesium protoporphyrin; (S)-4-Amino-5-oxopentanoate; D-1-Aminopropan-2-ol O-phosphate; Magnesium protoporphyrin monomethyl ester; N1-(5-Phospho-alpha-D-ribosyl)-5,6-dimethylbenzimidazole; Chlorophyll a; Chlorophyll b; Uroporphyrinogen I; Uroporphyrin I; Coproporphyrinogen I; Coproporphyrin I; Coproporphyrin III; Precorrin 3A; Cobyrinate; Cobinamide; alpha-Ribazole; Coenzyme F430; Sirohydrochlorin; Apoferritin; Apotransferrin; Oxyhemoglobin; Myoglobin; Cytochrome a; Catalase; Peroxidase; (3Z)-Phycocyanobilin; Bilirubin beta-diglucuronide; L-Urobilinogen; I-Urobilinogen; D-Urobilinogen; L-Urobilin; Urobilin; D-Urobilin; Pheophytin a; Bacteriopheophytin; (3Z)-Phycoerythrobilin; (3Z)-Phytochromobilin; Precorrin 6Y; Precorrin 6X; Hydrogenobyrinate; Precorrin 3B; Precorrin 4; Precorrin 8X; Precorrin 5; Hydrogenobyrinate a,c diamide; Cob(II)yrinate a,c diamide; Cob(I)yrinate a,c diamide; Adenosyl cobyrinate a,c diamide; Adenosyl cobyrinate hexaamide; Adenosyl cobinamide; Adenosyl cobinamide phosphate; Adenosine-GDP-cobinamide; Bacteriochlorophyll a; Bacteriochlorophyll b; Cobalt-sirohydrochlorin; Cobalt-precorrin 4; Cobalt-precorrin 6; Cobalt-dihydro-precorrin 6; Cobalt-precorrin 8; 15,16-Dihydrobiliverdin; 13(1)-Hydroxy-magnesium-protoporphyrin IX 13-monomethyl ester; 13(1)-Oxo-magnesium-protoporphyrin IX 13-monomethyl ester; Divinylprotochlorophyllide; Divinyl chlorophyllide a; Divinylchlorophyll a; Zn-Bacteriochlorophyll a; L-Threonine O-3-phosphate; Fe2+; Fe3+; Heme A; Heme O; Cobalt-precorrin 5A; Cobalt-precorrin 5B; Cobalt-precorrin 7; 7(1)-Hydroxychlorophyllide a; Chlorophyllide b; Cobalt-factor III; Pheophorbide a; Red chlorophyll catabolite; Pyropheophorbide a; Primary fluorescent chlorophyll catabolite; 7(1)-Hydroxychlorophyll a; 3-Vinylbacteriochlorophyllide a; 3-Hydroxyethylbacteriochlorophyllide a; 3-Hydroxyethylchlorophyllide a; Bacteriochlorophyllide a; Bacteriochlorophyllide b; 8-Ethyl-12-methyl-3-vinylbacteriochlorophyllide d; Bacteriochlorophyllide d; Bacteriochlorophyllide c; Bacteriochlorophyll d; Bacteriochlorophyll c; Ferritin; 5-Oxo-delta-bilirubin; Geranylgeranyl bacteriochlorophyllide a; Fe-coproporphyrin III; 8,12-Diethyl-3-vinylbacteriochlorophyllide d; 12-Ethyl-8-propyl-3-vinylbacteriochlorophyllide d; 12-Ethyl-8-isobutyl-3-vinylbacteriochlorophyllide d; 8-Ethyl-12-methylbacteriochlorophyllide d; 8,12-Diethylbacteriochlorophyllide d; 12-Ethyl-8-propylbacteriochlorophyllide d; 12-Ethyl-8-isobutylbacteriochlorophyllide d; Geranylgeranyl bacteriochlorophyllide b; Nickel-sirohydrochlorin; Nickel-sirohydrochlorin a,c-diamide; 15,17(3)-Seco-F430-17(3)-acid; Bacteriochlorophyllide e; Biliverdin-IX-delta; Biliverdin-IX-beta; 5-Hydroxybenzimidazole; 12,18-Didecarboxysiroheme; Dihydro-heme d1; Heme d1; 5-Methoxybenzimidazole; 5-Methoxy-6-methylbenzimidazole

Modules complete in this genome
  Heme biosynthesis, plants and bacteria, glutamate => heme (M00121)
  Cobalamin biosynthesis, cobyrinate a,c-diamide => cobalamin (M00122)
  Siroheme biosynthesis, glutamyl-tRNA => siroheme (M00846)

Related pathways
  Purine metabolism; Alanine, aspartate and glutamate metabolism; Glycine, serine and threonine metabolism; Riboflavin metabolism
